A KEGG organism pathway
Organism: Mycolicibacterium neoaurum VKM Ac-1815D (Prokaryotes > Bacteria > Actinomycetota > Mycolicibacterium)
Genes are placed on KEGG's reference pathway by orthology. The organism may not use every step.

## Interactions and regulation (reference wiring, genes placed by orthology)
D174_03005 [nagZ] indirectly inhibits D174_15760 [blaI].
D174_15760 [blaI] represses expression of D174_11630 [penP].
D174_11630 [penP] inhibits beta-Lactam antibiotics.
beta-Lactam antibiotics inhibits D174_17805 [ftsI].
beta-Lactam antibiotics activates D174_15765 [blaR1].
D174_15765 [blaR1] inhibits D174_15760 [blaI].

## Genes
D174_03005: beta-glucosidase [K01207; EC 3.2.1.52]
D174_15765: Zn-dependent protease with chaperone function [K02172]
D174_15760: transcriptional regulator [K02171]
D174_11630: beta-lactamase [K17836; EC 3.5.2.6]
D174_17805: cell division protein FtsI [K03587; EC 3.4.16.4]

This pathway is beta-Lactam resistance - Mycolicibacterium neoaurum VKM Ac-1815D.
KEGG pathway mne01501
Class: Human Diseases > Drug resistance: antimicrobial

## Modules complete in this genome
beta-Lactam resistance, Bla system (M00627)
